# Naphthalene degradation - Janthinobacterium sp. 1_2014MBL_MicDiv
KEGG pathway jaz00626
Organism: Janthinobacterium sp. 1_2014MBL_MicDiv (Prokaryotes > Bacteria > Betaproteobacteria > Janthinobacterium)
Derived from the reference map by orthology, which does not show that the pathway is active here.
Class: Metabolism > Xenobiotics biodegradation and metabolism

[Reactions]
- 1-Hydroxymethylnaphthalene => 1-Naphthaldehyde. 1-Hydroxymethylnaphthalene + NAD+ <=> 1-Naphthaldehyde + NADH + H+ (R06917, EC 1.1.1.1). Catalysed by S-(hydroxymethyl)glutathione dehydrogenase / alcohol dehydrogenase: YQ44_23070, YQ44_24010.
- (2-Naphthyl)methanol => 2-Naphthaldehyde. (2-Naphthyl)methanol + NAD+ <=> 2-Naphthaldehyde + NADH + H+ (R06927, EC 1.1.1.1). Catalysed by S-(hydroxymethyl)glutathione dehydrogenase / alcohol dehydrogenase: YQ44_23070, YQ44_24010.
